Oscillatoria-nigro-viridis (paromita98/RECONSTRUCTION-OF-GENOME-SCALE-METABOLIC-MODEL): vitamin E biosynthesis (tocopherols)
Organism: an organism or community that the file does not name
4 reactions.

1. Phenylpyruvate:oxygen oxidoreductase (hydroxylating,decarboxylating) (rxn00999_c0), EC 1.13.11.27
   O2 + Phenylpyruvate → CO2 + 2-Hydroxyphenylacetate  (cytosol)

2. 4-Hydroxyphenylpyruvate:oxygen oxidoreductase (hydroxylating,decarboxylating) (rxn01827_c0), EC 1.13.11.27
   O2 + p-hydroxyphenylpyruvate → CO2 + Homogentisate  (cytosol)

3. S-adenosyl-L-methionine:gamma-tocopherol 5-O-methyltransferase (rxn05004_c0), EC 2.1.1.95
   S-Adenosyl-L-methionine + gamma-Tocopherol → H+ + S-Adenosyl-homocysteine + Vitamin E  (cytosol)

4. S-adenosyl-L-methionine:delta-tocopherol 5-O-methyltransferase (rxn07335_c0), EC 2.1.1.95
   S-Adenosyl-L-methionine + delta-Tocopherol → H+ + S-Adenosyl-homocysteine + beta-Tocopherol  (cytosol)